One subsystem of SRR9205980.asm1 (Gibbons-Lab/2021_microbiome_course_data), a genome-scale metabolic model of an organism or community that the file does not name: 3 reactions and 5 genes.
The model file names no subsystems; reactions are grouped by the subsystem or pathway that their identifiers have in BiGG, VMH, KEGG or MetaCyc, so a group may be only a fragment of its pathway.

- 2-Oxoglutarate + CoA + Oxidized ferredoxin => H+ + CO2 + Reduced ferredoxin + Succinyl-CoA in the cytosol. 2-oxoglutarate synthase (rev) (EC 1.2.7.3), encoded by k141_37_261 and k141_37_262.
- ATP + Bicarbonate + Pyruvate => ADP + H+ + Oxaloacetate + Phosphate in the cytosol. Pyruvate carboxylase (EC 6.4.1.1), encoded by k141_37_39.
- Dihydrolipoamide + NAD+ => H+ + Lipoamide + NADH in the cytosol. Pyruvate dehydrogenase (dihydrolipoamide dehydrogenase) reversible (EC 1.8.1.4), encoded by k141_31_37 or k141_63_172.

Genes: k141_37_261, k141_37_262, k141_37_39, k141_31_37, k141_63_172

Subsystem: TCA cycle